Path2Models BMID000000141101: Retinol metabolism
Organism: Streptococcus pyogenes serotype M6 (strain ATCC BAA-946 / MGAS10394)
2 reactions and 3 genes.
The model assigns no subsystems; reactions are grouped by the KEGG pathway of their KEGG reaction, so a group may be only a fragment of its pathway. Arrows are two-way because the pipeline did not curate directions.

reaction | equation | compartment | EC | gene rule | PMID
retinol:NAD+ oxidoreductase | H(+) + NADH(2-) + retinal <=> all-trans-retinol + NAD(+) | intracellular | 1.1.1.1, 1.1.1.105 | M6_Spy0090 or M6_Spy0832 or M6_Spy0833 | -
retinol: NADP+ oxidoreductase | H(+) + retinal + NADPH <=> all-trans-retinol + NADP(+) | intracellular | 1.1.1.-, 1.1.1.105, 1.1.1.300 | M6_Spy0090 or M6_Spy0832 or M6_Spy0833 | -